AGORA2 Escherichia coli O157 H7 str FRIK966: Vitamin B2 metabolism
Organism: Escherichia coli O157 H7 str FRIK966
14 reactions and 13 genes.

reaction | equation | compartment | EC | gene rule | PMID
3,4-Dihydroxy-2-butanone-4-phosphate synthase | D-ribulose 5-phosphate(2-) -> 3,4-dihydroxy-2-butanone 4-phosphate + Formate + H+ | cytosol | 4.1.99.12 | 570506.3.742_6.peg | -
riboflavin synthase | 4-(1-D-Ribitylamino)-5-aminouracil + 3,4-dihydroxy-2-butanone 4-phosphate -> 6,7-Dimethyl-8-(1-D-ribityl)lumazine + 2 H2O + phosphate | cytosol | 2.5.1.9 | 570506.3.2258_8.peg | -
riboflavin synthase | 2 6,7-Dimethyl-8-(1-D-ribityl)lumazine -> 4-(1-D-Ribitylamino)-5-aminouracil + Riboflavin | cytosol | 2.5.1.9 | 570506.3.4256_10.peg | -
Riboflavin Kinase | ATP + Riboflavin -> ADP + FMN + H+ | cytosol | 2.7.1.26 | 570506.3.1026_19_17.peg | -
FMN Adenylyltransferase | ATP + FMN + H+ -> FAD + Diphosphate | cytosol | 2.7.7.2 | 570506.3.1026_19_17.peg | -
FMN reductase | FMN + H+ + NADH -> Reduced FMN + NAD+ | cytosol | 1.5.1.29 | MBRIEC_RS0110030 | -
diaminohydroxyphosphoribosylaminopryrimidine deaminase (25drapp) | 2,5-Diamino-6-(ribosylamino)-4-(3H)-pyrimidinone 5-phosphate + H2O + H+ -> 5-Amino-6-(5-phosphoribosylamino)uracil + Ammonium | cytosol | 3.5.4.26 | 570506.3.2259_2_5.peg | -
5-amino-6-(5-phosphoribosylamino)uracil reductase | 5-Amino-6-(5-phosphoribosylamino)uracil + H+ + NADPH -> 5-Amino-6-(5-phosphoribitylamino)uracil + NADP+ | cytosol | 1.1.1.193 | 570506.3.2259_2_5.peg | -
pyrimidine phosphatase | 5-Amino-6-(5-phosphoribitylamino)uracil + H2O -> 4-(1-D-Ribitylamino)-5-aminouracil + phosphate | cytosol | 3.1.3.- | - | -
Ferroxidase | 4 Fe2+ + 4 H+ + O2 -> 4 Fe3+ + 2 H2O | cytosol | 1.16.3.1 | MBRIEC_RS0122505 | -
GTP cyclohydrolase II | GTP + 3 H2O -> 2,5-Diamino-6-hydroxy-4-(5-phosphoribosylamino)-pyrimidine + Formate + 2 H+ + Diphosphate | cytosol | 3.5.4.25 | 570506.3.3378.peg | -
diaminohydroxyphosphoribosylaminopyrimidine deaminase | 2,5-Diamino-6-hydroxy-4-(5-phosphoribosylamino)-pyrimidine + H2O + H+ -> 5-Amino-6-(5-phosphoribosylamino)uracil + Ammonium | cytosol | 3.5.4.26 | MBRIEC_RS0111295 and MBRIEC_RS0111295 | -
GTP diphosphokinase | ATP + GTP -> AMP + Guanosine 3-diphosphate 5-triphosphate + H+ | cytosol | 2.7.6.5 | MBRIEC_RS0112655 or MBRIEC_RS0103085 | -
5-Nucleotidase (dTMP) | H2O + NMN -> phosphate + N-Ribosylnicotinamide | cytosol | 3.1.3.35, 3.1.3.5, 3.1.3.89 | MBRIEC_RS0110955 or MBRIEC_RS0107125 | -

Genes: 570506.3.2259_2_5.peg, 570506.3.742_6.peg, MBRIEC_RS0111295, MBRIEC_RS0122505, 570506.3.1026_19_17.peg, MBRIEC_RS0110030, 570506.3.3378.peg, MBRIEC_RS0112655, MBRIEC_RS0103085, MBRIEC_RS0110955, MBRIEC_RS0107125, 570506.3.2258_8.peg, 570506.3.4256_10.peg